Skeletal Muscle ['T3(81459)'] (ACabbia/tissueModels-distance): Glutathione metabolism
Organism: an organism or community that the file does not name
6 reactions and 10 genes.
The model file names no subsystems; reactions are grouped by the subsystem or pathway that their identifiers have in BiGG, VMH, KEGG or MetaCyc, so a group may be only a fragment of its pathway.

1. glutathione peroxidase
   2 glutathionate(1-) + hydrogen peroxide -> glutathione disulfide(2-) + 2 H2O  (cytoplasm)
   Genes: HGNC:4553 or HGNC:4554 or HGNC:4556 or HGNC:9352 or HGNC:9353

2. glutathione peroxidase (e), EC 1.11.1.9
   2 glutathionate(1-) + hydrogen peroxide -> glutathione disulfide(2-) + 2 H2O  (extracellular space)
   Genes: HGNC:4553 or HGNC:4554 or HGNC:4555 or HGNC:4558 or HGNC:4559

3. (5-L-Glutamyl)-L-amino-acid 5-glutamyltransferase (cyclizing) Glutathione metabolism EC:2.3.2.4
   L-gamma-glutamyl-L-cysteinate(1-) -> 5-oxoprolinate + L-cysteine  (cytoplasm)
   Genes: HGNC:21705

4. gamma-glutamylcyclotransferase
   L-gamma-glutamyl-L-alanine [extracellular space] -> 5-oxoprolinate [cytoplasm] + L-alanine [cytoplasm]
   Genes: HGNC:21705

5. Glutathione transport into mitochondria
   ATP(4-) [cytoplasm] + glutathionate(1-) [cytoplasm] + H2O [cytoplasm] -> ADP(3-) [cytoplasm] + glutathionate(1-) [mitochondrion] + H+ [cytoplasm] + phosphate [cytoplasm]

6. glutathione peroxidase, mitochondria, EC 1.11.1.9
   2 glutathionate(1-) + hydrogen peroxide -> glutathione disulfide(2-) + 2 H2O  (mitochondrion)
   Genes: HGNC:4553 or HGNC:4556 or HGNC:9354

Genes: HGNC:4553, HGNC:4554, HGNC:4556, HGNC:9352, HGNC:9353, HGNC:4555, HGNC:4558, HGNC:4559, HGNC:9354, HGNC:21705